AGORA2 Rikenellaceae nov ERR2221110: Thiamine metabolism
Organism: Rikenellaceae nov ERR2221110
7 reactions and 5 genes.

1. 4-amino-5-hydroxymethyl-2-methylpyrimidine synthetase
   5-amino-1-(5-phospho-D-ribosyl)imidazole + H2O => 4-Amino-5-hydroxymethyl-2-methylpyrimidine + glycolaldehyde + 0.5 O2 + phosphate  (cytosol)
   Genes: ERR2221110.contigs.RAST.CDS.1953
   MetaNetX MNXR80464

2. hydroxymethylpyrimidine kinase (ATP), EC 2.7.1.49
   4-Amino-5-hydroxymethyl-2-methylpyrimidine + ATP => 4-Amino-2-methyl-5-phosphomethylpyrimidine + ADP + H+  (cytosol)
   Genes: ERR2221110.contigs.RAST.CDS.1950
   MetaNetX MNXR2985

3. phosphomethylpyrimidine kinase, EC 2.7.4.7
   4-Amino-2-methyl-5-phosphomethylpyrimidine + ATP => 2-Methyl-4-amino-5-hydroxymethylpyrimidine diphosphate + ADP  (cytosol)
   Genes: ERR2221110.contigs.RAST.CDS.1950
   MetaNetX MNXR69768

4. thiamine-phosphate diphosphorylase, EC 2.5.1.3
   2-Methyl-4-amino-5-hydroxymethylpyrimidine diphosphate + 4-Methyl-5-(2-phosphoethyl)-thiazole + H+ => Diphosphate + Thiamin monophosphate  (cytosol)
   Genes: ERR2221110.contigs.RAST.CDS.1954
   MetaNetX MNXR55960

5. thiamine-phosphate kinase, EC 2.7.4.16
   ATP + Thiamin monophosphate => ADP + Thiamine diphosphate  (cytosol)
   Genes: ERR2221110.contigs.RAST.CDS.1748

6. 4-amino-2-methyl-5-phosphomethylpyrimidine synthetase
   5-amino-1-(5-phospho-D-ribosyl)imidazole + H2O + NAD+ => 4-Amino-2-methyl-5-phosphomethylpyrimidine + 2 Formate + 3 H+ + NADH  (cytosol)
   MetaNetX MNXR68362

7. Thiamin Pyrophosphokinase (Ec 2.7.6.2)
   ATP + Thiamin => AMP + H+ + Thiamine diphosphate  (cytosol)
   Genes: ERR2221110.contigs.RAST.CDS.1949
   KEGG R00619; MetaNetX MNXR104886

Genes: ERR2221110.contigs.RAST.CDS.1953, ERR2221110.contigs.RAST.CDS.1950, ERR2221110.contigs.RAST.CDS.1949, ERR2221110.contigs.RAST.CDS.1748, ERR2221110.contigs.RAST.CDS.1954